Transport, periplasmatic in Escherichia coli DEC7B (part 6 of 6)
Subsystem of AGORA2 Escherichia coli DEC7B, a genome-scale metabolic model of Escherichia coli DEC7B, version 2.01. It holds 1162 reactions.

978. Glucuronate transport in via proton symport SCH 57871 Glucuronide, periplasmatic (SCH_57871_GLCt2pp)
   proton [periplasm] + SCH 57871 Glucuronide [periplasm] => proton [cytosol] + SCH 57871 Glucuronide [cytosol]

979. beta-glucuronidase reaction product export SCH 57871, periplasmatic (SCH_57871tepp)
   SCH 57871 [cytosol] => SCH 57871 [periplasm]

980. SCH 57871 diffusion extracellular to periplasm (SCH_57871tex)
   SCH 57871 [extracellular space] <=> SCH 57871 [periplasm]

981. selenite diffusion extracellular to periplasm (SELNItex)
   selenite [extracellular space] <=> selenite [periplasm]

982. selenate diffusion extracellular to periplasm (SELtex)
   selenate [extracellular space] <=> selenate [periplasm]

983. D-serine diffusion extracellular to periplasm (SER_Dtex)
   D-serine [extracellular space] <=> D-serine [periplasm]

984. d_Serine transport via proton symport, periplasmatic (DSERt2rpp)
   proton [periplasm] + D-serine [periplasm] <=> proton [cytosol] + D-serine [cytosol]

985. L-serine diffusion extracellular to periplasm (SER_Ltex)
   L-serine [extracellular space] <=> L-serine [periplasm]

986. Major Facilitator (Mfs) Tcdb:2.A.18.8.1, periplasmatic (r2471pp)
   proton [periplasm] + L-serine [periplasm] => proton [cytosol] + L-serine [cytosol]

987. Major Facilitator (Mfs) Tcdb:2.A.1.44.1, periplasmatic (r2526pp)
   L-serine [periplasm] <=> L-serine [cytosol]

988. Nw 1689 Acyl Glucuronide diffusion extracellular to periplasm (SFND_1689_GLCtex)
   Nw 1689 Acyl Glucuronide [extracellular space] <=> Nw 1689 Acyl Glucuronide [periplasm]

989. Glucuronate transport in via proton symport Nw 1689 Acyl Glucuronide, periplasmatic (SFND_1689_GLCt2pp)
   proton [periplasm] + Nw 1689 Acyl Glucuronide [periplasm] => proton [cytosol] + Nw 1689 Acyl Glucuronide [cytosol]

990. beta-glucuronidase reaction product export Nw 1689 (N-Dealkylated Safinamide), periplasmatic (SFND_1689tepp)
   Nw 1689 (N-Dealkylated Safinamide) [cytosol] => Nw 1689 (N-Dealkylated Safinamide) [periplasm]

991. Nw 1689 (N-Dealkylated Safinamide) diffusion extracellular to periplasm (SFND_1689tex)
   Nw 1689 (N-Dealkylated Safinamide) [extracellular space] <=> Nw 1689 (N-Dealkylated Safinamide) [periplasm]

992. Sulfathiazole Glucuronide diffusion extracellular to periplasm (SFTZ_GLCtex)
   Sulfathiazole Glucuronide [extracellular space] <=> Sulfathiazole Glucuronide [periplasm]

993. Glucuronate transport in via proton symport Sulfathiazole Glucuronide, periplasmatic (SFTZ_GLCt2pp)
   proton [periplasm] + Sulfathiazole Glucuronide [periplasm] => proton [cytosol] + Sulfathiazole Glucuronide [cytosol]

994. beta-glucuronidase reaction product export Sulfathiazole, periplasmatic (SFTZtepp)
   Sulfathiazole [cytosol] => Sulfathiazole [periplasm]

995. Sulfathiazole diffusion extracellular to periplasm (SFTZtex)
   Sulfathiazole [extracellular space] <=> Sulfathiazole [periplasm]

996. Siroheme diffusion extracellular to periplasm (SHEMEtex)
   Siroheme [extracellular space] <=> Siroheme [periplasm]

997. Siroheme transport via ABC system, periplasmatic (SHEMEabcpp)
   ATP [cytosol] + Water [cytosol] + Siroheme [periplasm] => ADP [cytosol] + proton [cytosol] + hydrogenphosphate [cytosol] + Siroheme [cytosol]

998. simvastatin-acyl-glucuronide diffusion extracellular to periplasm (SIMVGLUCtex)
   simvastatin-acyl-glucuronide [extracellular space] <=> simvastatin-acyl-glucuronide [periplasm]

999. Glucuronate transport in via proton symport simvastatin-acyl-glucuronide, periplasmatic (SIMVGLUCt2pp)
   proton [periplasm] + simvastatin-acyl-glucuronide [periplasm] => proton [cytosol] + simvastatin-acyl-glucuronide [cytosol]

1000. 2-Sulfamoylacetylphenol Glucuronide diffusion extracellular to periplasm (SMAP_GLCtex)
   2-Sulfamoylacetylphenol Glucuronide [extracellular space] <=> 2-Sulfamoylacetylphenol Glucuronide [periplasm]

1001. Glucuronate transport in via proton symport 2-Sulfamoylacetylphenol Glucuronide, periplasmatic (SMAP_GLCt2pp)
   proton [periplasm] + 2-Sulfamoylacetylphenol Glucuronide [periplasm] => proton [cytosol] + 2-Sulfamoylacetylphenol Glucuronide [cytosol]

1002. beta-glucuronidase reaction product export 2-Sulfamoylacetylphenol, periplasmatic (SMAPtepp)
   2-Sulfamoylacetylphenol [cytosol] => 2-Sulfamoylacetylphenol [periplasm]

1003. 2-Sulfamoylacetylphenol diffusion extracellular to periplasm (SMAPtex)
   2-Sulfamoylacetylphenol [extracellular space] <=> 2-Sulfamoylacetylphenol [periplasm]

1004. beta-glucuronidase reaction product export simvastatin dihydroxy acid form, periplasmatic (SMVACIDtepp)
   simvastatin dihydroxy acid form [cytosol] => simvastatin dihydroxy acid form [periplasm]

1005. simvastatin dihydroxy acid form diffusion extracellular to periplasm (SMVACIDtex)
   simvastatin dihydroxy acid form [extracellular space] <=> simvastatin dihydroxy acid form [periplasm]

1006. SN38 glucuronide diffusion extracellular to periplasm (SN38Gtex)
   SN38 glucuronide [extracellular space] <=> SN38 glucuronide [periplasm]

1007. Glucuronate transport in via proton symport SN38 glucuronide, periplasmatic (SN38Gt2pp)
   proton [periplasm] + SN38 glucuronide [periplasm] => proton [cytosol] + SN38 glucuronide [cytosol]

1008. beta-glucuronidase reaction product export SN-38 (active metabolite of irinotecan), periplasmatic (SN38tepp)
   SN-38 [cytosol] => SN-38 [periplasm]

1009. SN-38 diffusion extracellular to periplasm (SN38tex)
   SN-38 [extracellular space] <=> SN-38 [periplasm]

1010. sulfate diffusion extracellular to periplasm (SO4tex)
   sulfate [extracellular space] <=> sulfate [periplasm]

1011. sulfate transport in via proton symport, periplasmatic (SO4t2pp)
   proton [periplasm] + sulfate [periplasm] <=> proton [cytosol] + sulfate [cytosol]

1012. sulfate transport via ABC system, periplasmatic (SULabcpp), EC 3.6.3.25
   ATP [cytosol] + Water [cytosol] + sulfate [periplasm] => ADP [cytosol] + proton [cytosol] + hydrogenphosphate [cytosol] + sulfate [cytosol]

1013. Spermidine diffusion extracellular to periplasm (SPMDtex)
   Spermidine [extracellular space] <=> Spermidine [periplasm]

1014. spermidine transport via ABC system, periplasmatic (SPMDabcpp), EC 3.6.3.31
   ATP [cytosol] + Water [cytosol] + Spermidine [periplasm] => ADP [cytosol] + proton [cytosol] + hydrogenphosphate [cytosol] + Spermidine [cytosol]

1015. Sulfinpyrazone Glucuronide diffusion extracellular to periplasm (SPZ_GLCtex)
   Sulfinpyrazone Glucuronide [extracellular space] <=> Sulfinpyrazone Glucuronide [periplasm]

1016. Glucuronate transport in via proton symport Sulfinpyrazone Glucuronide, periplasmatic (SPZ_GLCt2pp)
   proton [periplasm] + Sulfinpyrazone Glucuronide [periplasm] => proton [cytosol] + Sulfinpyrazone Glucuronide [cytosol]

1017. Sulfinpyrazone Sulfone Glucuronide diffusion extracellular to periplasm (SPZ_SFN_GLCtex)
   Sulfinpyrazone Sulfone Glucuronide [extracellular space] <=> Sulfinpyrazone Sulfone Glucuronide [periplasm]

1018. Glucuronate transport in via proton symport Sulfinpyrazone Sulfone Glucuronide, periplasmatic (SPZ_SFN_GLCt2pp)
   proton [periplasm] + Sulfinpyrazone Sulfone Glucuronide [periplasm] => proton [cytosol] + Sulfinpyrazone Sulfone Glucuronide [cytosol]

1019. beta-glucuronidase reaction product export Sulfinpyrazone Sulfone, periplasmatic (SPZ_SFNtepp)
   Sulfinpyrazone Sulfone [cytosol] => Sulfinpyrazone Sulfone [periplasm]

1020. Sulfinpyrazone Sulfone diffusion extracellular to periplasm (SPZ_SFNtex)
   Sulfinpyrazone Sulfone [extracellular space] <=> Sulfinpyrazone Sulfone [periplasm]

1021. beta-glucuronidase reaction product export Sulfinpyrazone, periplasmatic (SPZtepp)
   Sulfinpyrazone [cytosol] => Sulfinpyrazone [periplasm]

1022. Sulfinpyrazone diffusion extracellular to periplasm (SPZtex)
   Sulfinpyrazone [extracellular space] <=> Sulfinpyrazone [periplasm]

1023. Sitagliptin M3 (Ether Glucuronide Conjugate Of A Hydroxylated Derivative) diffusion extracellular to periplasm (STG_M3tex)
   Sitagliptin M3 (Ether Glucuronide Conjugate Of A Hydroxylated Derivative) [extracellular space] <=> Sitagliptin M3 (Ether Glucuronide Conjugate Of A Hydroxylated Derivative) [periplasm]

1024. Glucuronate transport in via proton symport Sitagliptin M3 (Ether Glucuronide Conjugate Of A Hydroxylated Derivative), periplasm... <Preview truncated at 128 characters> (STG_M3t2pp)
   proton [periplasm] + Sitagliptin M3 (Ether Glucuronide Conjugate Of A Hydroxylated Derivative) [periplasm] => proton [cytosol] + Sitagliptin M3 (Ether Glucuronide Conjugate Of A Hydroxylated Derivative) [cytosol]

1025. Sitagliptin M4 (N-Carbomyl Glucuronide Conjugate) diffusion extracellular to periplasm (STG_M4tex)
   Sitagliptin M4 (N-Carbomyl Glucuronide Conjugate) [extracellular space] <=> Sitagliptin M4 (N-Carbomyl Glucuronide Conjugate) [periplasm]

1026. Glucuronate transport in via proton symport Sitagliptin M4 (N-Carbomyl Glucuronide Conjugate), periplasmatic (STG_M4t2pp)
   proton [periplasm] + Sitagliptin M4 (N-Carbomyl Glucuronide Conjugate) [periplasm] => proton [cytosol] + Sitagliptin M4 (N-Carbomyl Glucuronide Conjugate) [cytosol]

1027. beta-glucuronidase reaction product export Sitagliptin, periplasmatic (STGtepp)
   Sitagliptin [cytosol] => Sitagliptin [periplasm]

1028. Sitagliptin diffusion extracellular to periplasm (STGtex)
   Sitagliptin [extracellular space] <=> Sitagliptin [periplasm]

1029. Stachyose diffusion extracellular to periplasm (STYStex)
   Stachyose [extracellular space] <=> Stachyose [periplasm]

1030. stachyose transport via ABC system (import), periplasmatic (STYSabcpp)
   ATP [cytosol] + Water [cytosol] + Stachyose [periplasm] => ADP [cytosol] + proton [cytosol] + hydrogenphosphate [cytosol] + Stachyose [cytosol]

1031. Sucrose diffusion extracellular to periplasm (SUCRtex)
   Sucrose [extracellular space] <=> Sucrose [periplasm]

1032. sucrose transport via PEP:Pyr PTS, periplasmatic (SUCptspp)
   Phosphoenolpyruvate [cytosol] + Sucrose [periplasm] => Pyruvate [cytosol] + Sucrose 6-phosphate [cytosol]

1033. sulfoacetate diffusion extracellular to periplasm (SULFACtex)
   sulfoacetate [extracellular space] <=> sulfoacetate [periplasm]

1034. sulfoacetate transport via ABC system, periplasmatic (SULFACabcpp)
   ATP [cytosol] + Water [cytosol] + sulfoacetate [periplasm] => ADP [cytosol] + proton [cytosol] + hydrogenphosphate [cytosol] + sulfoacetate [cytosol]

1035. S-4-Hydroxywarfarin Glucuronate diffusion extracellular to periplasm (S_4OH_WARF_GLCtex)
   S-4-Hydroxywarfarin Glucuronate [extracellular space] <=> S-4-Hydroxywarfarin Glucuronate [periplasm]

1036. Glucuronate transport in via proton symport S-4-Hydroxywarfarin Glucuronate, periplasmatic (S_4OH_WARF_GLCt2pp)
   S-4-Hydroxywarfarin Glucuronate [periplasm] + proton [periplasm] => S-4-Hydroxywarfarin Glucuronate [cytosol] + proton [cytosol]

1037. beta-glucuronidase reaction product export S-4-Hydroxywarfarin, periplasmatic (S_4OH_WARFtepp)
   S-4-Hydroxywarfarin [cytosol] => S-4-Hydroxywarfarin [periplasm]

1038. S-4-Hydroxywarfarin diffusion extracellular to periplasm (S_4OH_WARFtex)
   S-4-Hydroxywarfarin [extracellular space] <=> S-4-Hydroxywarfarin [periplasm]

1039. S-6-Hydroxywarfarin Glucuronate diffusion extracellular to periplasm (S_6OH_WARF_GLCtex)
   S-6-Hydroxywarfarin Glucuronate [extracellular space] <=> S-6-Hydroxywarfarin Glucuronate [periplasm]

1040. Glucuronate transport in via proton symport S-6-Hydroxywarfarin Glucuronate, periplasmatic (S_6OH_WARF_GLCt2pp)
   S-6-Hydroxywarfarin Glucuronate [periplasm] + proton [periplasm] => S-6-Hydroxywarfarin Glucuronate [cytosol] + proton [cytosol]

1041. beta-glucuronidase reaction product export S-6-Hydroxywarfarin, periplasmatic (S_6OH_WARFtepp)
   S-6-Hydroxywarfarin [cytosol] => S-6-Hydroxywarfarin [periplasm]

1042. S-6-Hydroxywarfarin diffusion extracellular to periplasm (S_6OH_WARFtex)
   S-6-Hydroxywarfarin [extracellular space] <=> S-6-Hydroxywarfarin [periplasm]

1043. D-Tagaturonate diffusion extracellular to periplasm (TAGURtex)
   D-Tagaturonate [extracellular space] <=> D-Tagaturonate [periplasm]

1044. D-Tagaturonate transport via ABC system, periplasmatic (TAGURabcpp)
   ATP [cytosol] + Water [cytosol] + D-Tagaturonate [periplasm] => ADP [cytosol] + proton [cytosol] + hydrogenphosphate [cytosol] + D-Tagaturonate [cytosol]

1045. N-(2-Methyl-3-Chlorophenyl)-Anthranilic Acid diffusion extracellular to periplasm (TATtex)
   N-(2-Methyl-3-Chlorophenyl)-Anthranilic Acid [extracellular space] <=> N-(2-Methyl-3-Chlorophenyl)-Anthranilic Acid [periplasm]

1046. Glucuronate transport in via proton symport N-(2-Methyl-3-Chlorophenyl)-Anthranilic Acid, periplasmatic (TATt2pp)
   proton [periplasm] + N-(2-Methyl-3-Chlorophenyl)-Anthranilic Acid [periplasm] => proton [cytosol] + N-(2-Methyl-3-Chlorophenyl)-Anthranilic Acid [cytosol]

1047. Taurine diffusion extracellular to periplasm (TAURtex)
   Taurine [extracellular space] <=> Taurine [periplasm]

1048. taurine transport via ABC system, periplasmatic (TAURabcpp), EC 3.6.3.36
   ATP [cytosol] + Water [cytosol] + Taurine [periplasm] => ADP [cytosol] + proton [cytosol] + hydrogenphosphate [cytosol] + Taurine [cytosol]

1049. Taurocholate diffusion extracellular to periplasm (TCHOLAtex)
   taurocholate [extracellular space] <=> taurocholate [periplasm]

1050. taurochenodeoxycholate diffusion extracellular to periplasm (TDCHOLAtex)
   taurochenodeoxycholate [extracellular space] <=> taurochenodeoxycholate [periplasm]

1051. Bile Acid Intracellular Transport, periplasmatic (TDCHOLAtepp)
   taurochenodeoxycholate [periplasm] <=> taurochenodeoxycholate [cytosol]

1052. Taurodeoxycholic acid diffusion extracellular to periplasm (TDECHOLAtex)
   Taurodeoxycholic acid [extracellular space] <=> Taurodeoxycholic acid [periplasm]

1053. Troglitazone Glucuronide diffusion extracellular to periplasm (TGZ_GLCtex)
   Troglitazone Glucuronide [extracellular space] <=> Troglitazone Glucuronide [periplasm]

1054. Glucuronate transport in via proton symport Troglitazone Glucuronide, periplasmatic (TGZ_GLCt2pp)
   proton [periplasm] + Troglitazone Glucuronide [periplasm] => proton [cytosol] + Troglitazone Glucuronide [cytosol]

1055. beta-glucuronidase reaction product export Troglitazone, periplasmatic (TGZtepp)
   Troglitazone [cytosol] => Troglitazone [periplasm]

1056. Troglitazone diffusion extracellular to periplasm (TGZtex)
   Troglitazone [extracellular space] <=> Troglitazone [periplasm]

1057. Tetrahydrofolate secretion, periplasmatic (THFtepp)
   5,6,7,8-Tetrahydrofolate [cytosol] => 5,6,7,8-Tetrahydrofolate [periplasm]

1058. 5,6,7,8-Tetrahydrofolate diffusion extracellular to periplasm (THFtex)
   5,6,7,8-Tetrahydrofolate [extracellular space] <=> 5,6,7,8-Tetrahydrofolate [periplasm]

1059. Thiamin diffusion extracellular to periplasm (THMtex)
   Thiamin [extracellular space] <=> Thiamin [periplasm]

1060. thiamine transport via ABC system, periplasmatic (THMabcpp)
   ATP [cytosol] + Water [cytosol] + Thiamin [periplasm] => ADP [cytosol] + proton [cytosol] + hydrogenphosphate [cytosol] + Thiamin [cytosol]

1061. Thiamine export via diffusion, periplasmatic (THMtepp)
   Thiamin [cytosol] => Thiamin [periplasm]

1062. L-threonine diffusion extracellular to periplasm (THR_Ltex)
   L-threonine [extracellular space] <=> L-threonine [periplasm]

1063. L-threonine reversible transport via proton symport, periplasmatic (THRt2rpp)
   proton [periplasm] + L-threonine [periplasm] <=> proton [cytosol] + L-threonine [cytosol]

1064. beta-glucuronidase reaction product export thiomethyl-sulphoxide-conjugate-acetaminophen, periplasmatic (THSACMPtepp)
   thiomethyl-sulphoxide-conjugate-acetaminophen [cytosol] => thiomethyl-sulphoxide-conjugate-acetaminophen [periplasm]

1065. thiomethyl-sulphoxide-conjugate-acetaminophen diffusion extracellular to periplasm (THSACMPtex)
   thiomethyl-sulphoxide-conjugate-acetaminophen [extracellular space] <=> thiomethyl-sulphoxide-conjugate-acetaminophen [periplasm]

1066. Thymidine diffusion extracellular to periplasm (THYMDtex)
   Thymidine [extracellular space] <=> Thymidine [periplasm]

1067. Thymidine Transport in via Proton Symport Reversible, periplasmatic (THMDt2rpp)
   proton [periplasm] + Thymidine [periplasm] <=> proton [cytosol] + Thymidine [cytosol]

1068. Thymidine Transport in via Sodium Symport, periplasmatic (THMDt4pp)
   Sodium [periplasm] + Thymidine [periplasm] => Sodium [cytosol] + Thymidine [cytosol]

1069. beta-glucuronidase reaction product export Tolfenamic Acid 1A, periplasmatic (TLF_A_1Atepp)
   Tolfenamic Acid 1A [cytosol] => Tolfenamic Acid 1A [periplasm]

1070. Tolfenamic Acid 1A diffusion extracellular to periplasm (TLF_A_1Atex)
   Tolfenamic Acid 1A [extracellular space] <=> Tolfenamic Acid 1A [periplasm]

1071. beta-glucuronidase reaction product export Tolfenamic Acid 1B, periplasmatic (TLF_A_1Btepp)
   Tolfenamic Acid 1B [cytosol] => Tolfenamic Acid 1B [periplasm]

1072. Tolfenamic Acid 1B diffusion extracellular to periplasm (TLF_A_1Btex)
   Tolfenamic Acid 1B [extracellular space] <=> Tolfenamic Acid 1B [periplasm]

1073. beta-glucuronidase reaction product export Tolfenamic Acid 1X, periplasmatic (TLF_A_1Xtepp)
   Tolfenamic Acid 1X [cytosol] => Tolfenamic Acid 1X [periplasm]

1074. Tolfenamic Acid 1X diffusion extracellular to periplasm (TLF_A_1Xtex)
   Tolfenamic Acid 1X [extracellular space] <=> Tolfenamic Acid 1X [periplasm]

1075. beta-glucuronidase reaction product export Tolfenamic Acid 2A, periplasmatic (TLF_A_2Atepp)
   Tolfenamic Acid 2A [cytosol] => Tolfenamic Acid 2A [periplasm]

1076. Tolfenamic Acid 2A diffusion extracellular to periplasm (TLF_A_2Atex)
   Tolfenamic Acid 2A [extracellular space] <=> Tolfenamic Acid 2A [periplasm]

1077. beta-glucuronidase reaction product export Tolfenamic Acid 2, periplasmatic (TLF_A_2tepp)
   Tolfenamic Acid 2 [cytosol] => Tolfenamic Acid 2 [periplasm]

1078. Tolfenamic Acid 2 diffusion extracellular to periplasm (TLF_A_2tex)
   Tolfenamic Acid 2 [extracellular space] <=> Tolfenamic Acid 2 [periplasm]

1079. beta-glucuronidase reaction product export Tolfenamic Acid 3, periplasmatic (TLF_A_3tepp)
   Tolfenamic Acid 3 [cytosol] => Tolfenamic Acid 3 [periplasm]

1080. Tolfenamic Acid 3 diffusion extracellular to periplasm (TLF_A_3tex)
   Tolfenamic Acid 3 [extracellular space] <=> Tolfenamic Acid 3 [periplasm]

1081. beta-glucuronidase reaction product export Tolfenamic Acid 4, periplasmatic (TLF_A_4tepp)
   Tolfenamic Acid 4 [cytosol] => Tolfenamic Acid 4 [periplasm]

1082. Tolfenamic Acid 4 diffusion extracellular to periplasm (TLF_A_4tex)
   Tolfenamic Acid 4 [extracellular space] <=> Tolfenamic Acid 4 [periplasm]

1083. N-(2-Hydroxymethyl-3-Chlorophenyl)-Anthranilic Acid  diffusion extracellular to periplasm (TLF_A_M1tex)
   N-(2-Hydroxymethyl-3-Chlorophenyl)-Anthranilic Acid [extracellular space] <=> N-(2-Hydroxymethyl-3-Chlorophenyl)-Anthranilic Acid [periplasm]

1084. Glucuronate transport in via proton symport N-(2-Hydroxymethyl-3-Chlorophenyl)-Anthranilic Acid, periplasmatic (TLF_A_M1t2pp)
   proton [periplasm] + N-(2-Hydroxymethyl-3-Chlorophenyl)-Anthranilic Acid [periplasm] => proton [cytosol] + N-(2-Hydroxymethyl-3-Chlorophenyl)-Anthranilic Acid [cytosol]

1085. N-(2-Hydroxymethyl-3-Chloro-4-Hydroxyphenyl)-Anthranilic Acid  diffusion extracellular to periplasm (TLF_A_M2tex)
   N-(2-Hydroxymethyl-3-Chloro-4-Hydroxyphenyl)-Anthranilic Acid [extracellular space] <=> N-(2-Hydroxymethyl-3-Chloro-4-Hydroxyphenyl)-Anthranilic Acid [periplasm]

1086. Glucuronate transport in via proton symport N-(2-Hydroxymethyl-3-Chloro-4-Hydroxyphenyl)-Anthranilic Acid, periplasmatic (TLF_A_M2t2pp)
   proton [periplasm] + N-(2-Hydroxymethyl-3-Chloro-4-Hydroxyphenyl)-Anthranilic Acid [periplasm] => proton [cytosol] + N-(2-Hydroxymethyl-3-Chloro-4-Hydroxyphenyl)-Anthranilic Acid [cytosol]

1087. N-(2-Formyl-3-Chlorophenyl) Anthranilic Acid  diffusion extracellular to periplasm (TLF_A_M3tex)
   N-(2-Formyl-3-Chlorophenyl) Anthranilic Acid [extracellular space] <=> N-(2-Formyl-3-Chlorophenyl) Anthranilic Acid [periplasm]

1088. Glucuronate transport in via proton symport N-(2-Formyl-3-Chlorophenyl) Anthranilic Acid, periplasmatic (TLF_A_M3t2pp)
   proton [periplasm] + N-(2-Formyl-3-Chlorophenyl) Anthranilic Acid [periplasm] => proton [cytosol] + N-(2-Formyl-3-Chlorophenyl) Anthranilic Acid [cytosol]

1089. Tolfenamic Acid M4A diffusion extracellular to periplasm (TLF_A_M4Atex)
   Tolfenamic Acid M4A [extracellular space] <=> Tolfenamic Acid M4A [periplasm]

1090. Glucuronate transport in via proton symport Tolfenamic Acid M4A, periplasmatic (TLF_A_M4At2pp)
   proton [periplasm] + Tolfenamic Acid M4A [periplasm] => proton [cytosol] + Tolfenamic Acid M4A [cytosol]

1091. N-(2-Methyl-3- Chloro-4-Hydroxyphenyl)-Anthranilic Acid  diffusion extracellular to periplasm (TLF_A_M4tex)
   N-(2-Methyl-3- Chloro-4-Hydroxyphenyl)-Anthranilic Acid [extracellular space] <=> N-(2-Methyl-3- Chloro-4-Hydroxyphenyl)-Anthranilic Acid [periplasm]

1092. Glucuronate transport in via proton symport N-(2-Methyl-3- Chloro-4-Hydroxyphenyl)-Anthranilic Acid, periplasmatic (TLF_A_M4t2pp)
   proton [periplasm] + N-(2-Methyl-3- Chloro-4-Hydroxyphenyl)-Anthranilic Acid [periplasm] => proton [cytosol] + N-(2-Methyl-3- Chloro-4-Hydroxyphenyl)-Anthranilic Acid [cytosol]

1093. Tolfenamic Acid M5A diffusion extracellular to periplasm (TLF_A_M5Atex)
   Tolfenamic Acid M5A [extracellular space] <=> Tolfenamic Acid M5A [periplasm]

1094. Glucuronate transport in via proton symport Tolfenamic Acid M5A, periplasmatic (TLF_A_M5At2pp)
   proton [periplasm] + Tolfenamic Acid M5A [periplasm] => proton [cytosol] + Tolfenamic Acid M5A [cytosol]

1095. Tolfenamic Acid M5B diffusion extracellular to periplasm (TLF_A_M5Btex)
   Tolfenamic Acid M5B [extracellular space] <=> Tolfenamic Acid M5B [periplasm]

1096. Glucuronate transport in via proton symport Tolfenamic Acid M5B, periplasmatic (TLF_A_M5Bt2pp)
   proton [periplasm] + Tolfenamic Acid M5B [periplasm] => proton [cytosol] + Tolfenamic Acid M5B [cytosol]

1097. N-(2-Methyl-3-Chloro-5-Hydroxyphenyl)-Anthranilic Acid  diffusion extracellular to periplasm (TLF_A_M5tex)
   N-(2-Methyl-3-Chloro-5-Hydroxyphenyl)-Anthranilic Acid [extracellular space] <=> N-(2-Methyl-3-Chloro-5-Hydroxyphenyl)-Anthranilic Acid [periplasm]

1098. Glucuronate transport in via proton symport N-(2-Methyl-3-Chloro-5-Hydroxyphenyl)-Anthranilic Acid, periplasmatic (TLF_A_M5t2pp)
   proton [periplasm] + N-(2-Methyl-3-Chloro-5-Hydroxyphenyl)-Anthranilic Acid [periplasm] => proton [cytosol] + N-(2-Methyl-3-Chloro-5-Hydroxyphenyl)-Anthranilic Acid [cytosol]

1099. beta-glucuronidase reaction product export N-(2-Methyl-3-Chloro-5-Hydroxyphenyl)-Anthranilic Acid, periplasmatic (TLF_A_M5tepp)
   N-(2-Methyl-3-Chloro-5-Hydroxyphenyl)-Anthranilic Acid [cytosol] => N-(2-Methyl-3-Chloro-5-Hydroxyphenyl)-Anthranilic Acid [periplasm]

1100. N-(2-Carboxy-3-Chlorophenyl)-Anthranilic Acid  diffusion extracellular to periplasm (TLF_A_M6tex)
   N-(2-Carboxy-3-Chlorophenyl)-Anthranilic Acid [extracellular space] <=> N-(2-Carboxy-3-Chlorophenyl)-Anthranilic Acid [periplasm]

1101. Glucuronate transport in via proton symport N-(2-Carboxy-3-Chlorophenyl)-Anthranilic Acid, periplasmatic (TLF_A_M6t2pp)
   proton [periplasm] + N-(2-Carboxy-3-Chlorophenyl)-Anthranilic Acid [periplasm] => proton [cytosol] + N-(2-Carboxy-3-Chlorophenyl)-Anthranilic Acid [cytosol]

1102. N-(2-Methyl-3-Chloro-4-Metoxyphenyl)-Anthranilic Acid  diffusion extracellular to periplasm (TLF_A_M9tex)
   N-(2-Methyl-3-Chloro-4-Metoxyphenyl)-Anthranilic Acid [extracellular space] <=> N-(2-Methyl-3-Chloro-4-Metoxyphenyl)-Anthranilic Acid [periplasm]

1103. Glucuronate transport in via proton symport N-(2-Methyl-3-Chloro-4-Metoxyphenyl)-Anthranilic Acid, periplasmatic (TLF_A_M9t2pp)
   proton [periplasm] + N-(2-Methyl-3-Chloro-4-Metoxyphenyl)-Anthranilic Acid [periplasm] => proton [cytosol] + N-(2-Methyl-3-Chloro-4-Metoxyphenyl)-Anthranilic Acid [cytosol]

1104. beta-glucuronidase reaction product export Tolfenamic Acid, periplasmatic (TLF_Atepp)
   Tolfenamic Acid [cytosol] => Tolfenamic Acid [periplasm]

1105. Tolfenamic Acid diffusion extracellular to periplasm (TLF_Atex)
   Tolfenamic Acid [extracellular space] <=> Tolfenamic Acid [periplasm]

1106. Telmisartan Glucuronide diffusion extracellular to periplasm (TLMS_GLCtex)
   Telmisartan Glucuronide [extracellular space] <=> Telmisartan Glucuronide [periplasm]

1107. Glucuronate transport in via proton symport Telmisartan Glucuronide, periplasmatic (TLMS_GLCt2pp)
   proton [periplasm] + Telmisartan Glucuronide [periplasm] => proton [cytosol] + Telmisartan Glucuronide [cytosol]

1108. beta-glucuronidase reaction product export Telmisartan, periplasmatic (TLMStepp)
   Telmisartan [cytosol] => Telmisartan [periplasm]

1109. Telmisartan diffusion extracellular to periplasm (TLMStex)
   Telmisartan [extracellular space] <=> Telmisartan [periplasm]

1110. beta-glucuronidase reaction product export thiomethyl-conjugate-acetaminophen, periplasmatic (TMACMPtepp)
   thiomethyl-conjugate-acetaminophen [cytosol] => thiomethyl-conjugate-acetaminophen [periplasm]

1111. thiomethyl-conjugate-acetaminophen diffusion extracellular to periplasm (TMACMPtex)
   thiomethyl-conjugate-acetaminophen [extracellular space] <=> thiomethyl-conjugate-acetaminophen [periplasm]

1112. Trimethylamine N-oxide diffusion extracellular to periplasm (TMAOtex)
   Trimethylamine N-oxide [extracellular space] <=> Trimethylamine N-oxide [periplasm]

1113. trimethylamine diffusion extracellular to periplasm (TMAtex)
   trimethylamine [extracellular space] <=> trimethylamine [periplasm]

1114. Tolcapone N-Acetyl Amino Glucuronide diffusion extracellular to periplasm (TOLCP_AC_GLCtex)
   Tolcapone N-Acetyl Amino Glucuronide [extracellular space] <=> Tolcapone N-Acetyl Amino Glucuronide [periplasm]

1115. Glucuronate transport in via proton symport Tolcapone N-Acetyl Amino Glucuronide, periplasmatic (TOLCP_AC_GLCt2pp)
   proton [periplasm] + Tolcapone N-Acetyl Amino Glucuronide [periplasm] => proton [cytosol] + Tolcapone N-Acetyl Amino Glucuronide [cytosol]

1116. beta-glucuronidase reaction product export Tolcapone N-Acetyl Amino Metabolite, periplasmatic (TOLCP_ACtepp)
   Tolcapone N-Acetyl Amino Metabolite [cytosol] => Tolcapone N-Acetyl Amino Metabolite [periplasm]

1117. Tolcapone N-Acetyl Amino Metabolite diffusion extracellular to periplasm (TOLCP_ACtex)
   Tolcapone N-Acetyl Amino Metabolite [extracellular space] <=> Tolcapone N-Acetyl Amino Metabolite [periplasm]

1118. Tolcapone Amine Glucuronide diffusion extracellular to periplasm (TOLCP_AM_GLCtex)
   Tolcapone Amine Glucuronide [extracellular space] <=> Tolcapone Amine Glucuronide [periplasm]

1119. Glucuronate transport in via proton symport Tolcapone Amine Glucuronide, periplasmatic (TOLCP_AM_GLCt2pp)
   proton [periplasm] + Tolcapone Amine Glucuronide [periplasm] => proton [cytosol] + Tolcapone Amine Glucuronide [cytosol]

1120. beta-glucuronidase reaction product export Tolcapone Amine Derivative, periplasmatic (TOLCP_AMtepp)
   Tolcapone Amine Derivative [cytosol] => Tolcapone Amine Derivative [periplasm]

1121. Tolcapone Amine Derivative diffusion extracellular to periplasm (TOLCP_AMtex)
   Tolcapone Amine Derivative [extracellular space] <=> Tolcapone Amine Derivative [periplasm]

1122. Tolcapone 3-Beta-D-Glucuronide diffusion extracellular to periplasm (TOLCP_GLCtex)
   Tolcapone 3-Beta-D-Glucuronide [extracellular space] <=> Tolcapone 3-Beta-D-Glucuronide [periplasm]

1123. Glucuronate transport in via proton symport Tolcapone 3-Beta-D-Glucuronide, periplasmatic (TOLCP_GLCt2pp)
   proton [periplasm] + Tolcapone 3-Beta-D-Glucuronide [periplasm] => proton [cytosol] + Tolcapone 3-Beta-D-Glucuronide [cytosol]

1124. beta-glucuronidase reaction product export Tolcapone?Ñ?è, periplasmatic (TOLCPtepp)
   Tolcapone [cytosol] => Tolcapone [periplasm]

1125. Tolcapone?Ñ?è diffusion extracellular to periplasm (TOLCPtex)
   Tolcapone [extracellular space] <=> Tolcapone [periplasm]

1126. beta-glucuronidase reaction product export Tempol Hydroxylamine, periplasmatic (TPNOHtepp)
   Tempol Hydroxylamine [cytosol] => Tempol Hydroxylamine [periplasm]

1127. Tempol Hydroxylamine diffusion extracellular to periplasm (TPNOHtex)
   Tempol Hydroxylamine [extracellular space] <=> Tempol Hydroxylamine [periplasm]

1128. Tempol 1-O-Glucuronide And 4-O-Glucoside diffusion extracellular to periplasm (TPNO_1GLC_4Gtex)
   Tempol 1-O-Glucuronide And 4-O-Glucoside [extracellular space] <=> Tempol 1-O-Glucuronide And 4-O-Glucoside [periplasm]

1129. Glucuronate transport in via proton symport Tempol 1-O-Glucuronide And 4-O-Glucoside, periplasmatic (TPNO_1GLC_4Gt2pp)
   proton [periplasm] + Tempol 1-O-Glucuronide And 4-O-Glucoside [periplasm] => proton [cytosol] + Tempol 1-O-Glucuronide And 4-O-Glucoside [cytosol]

1130. Tempol 4-O-Glucuronide diffusion extracellular to periplasm (TPNO_4GLCtex)
   Tempol 4-O-Glucuronide [extracellular space] <=> Tempol 4-O-Glucuronide [periplasm]

1131. Glucuronate transport in via proton symport Tempol 4-O-Glucuronide, periplasmatic (TPNO_4GLCt2pp)
   proton [periplasm] + Tempol 4-O-Glucuronide [periplasm] => proton [cytosol] + Tempol 4-O-Glucuronide [cytosol]

1132. beta-glucuronidase reaction product export Tempol 4-O-Glucoside, periplasmatic (TPNO_4Gtepp)
   Tempol 4-O-Glucoside [cytosol] => Tempol 4-O-Glucoside [periplasm]

1133. Tempol 4-O-Glucoside diffusion extracellular to periplasm (TPNO_4Gtex)
   Tempol 4-O-Glucoside [extracellular space] <=> Tempol 4-O-Glucoside [periplasm]

1134. Trehalose diffusion extracellular to periplasm (TREtex)
   Trehalose [extracellular space] <=> Trehalose [periplasm]

1135. trehalose transport via PEP:Pyr PTS, periplasmatic (TREptspp), EC 2.7.1.69
   Phosphoenolpyruvate [cytosol] + Trehalose [periplasm] => Pyruvate [cytosol] + alpha,alpha-Trehalose 6-phosphate [cytosol]

1136. L-tryptophan diffusion extracellular to periplasm (TRP_Ltex)
   L-tryptophan [extracellular space] <=> L-tryptophan [periplasm]

1137. L-tryptophan reversible transport via proton symport, periplasmatic (TRPt2rpp)
   proton [periplasm] + L-tryptophan [periplasm] <=> proton [cytosol] + L-tryptophan [cytosol]

1138. thiomethyl-sulphoxide-acetaminophen-glucuronide diffusion extracellular to periplasm (TSACMGLUCtex)
   thiomethyl-sulphoxide-acetaminophen-glucuronide [extracellular space] <=> thiomethyl-sulphoxide-acetaminophen-glucuronide [periplasm]

1139. Glucuronate transport in via proton symport thiomethyl-sulphoxide-acetaminophen-glucuronide, periplasmatic (TSACMGLUCt2pp)
   proton [periplasm] + thiomethyl-sulphoxide-acetaminophen-glucuronide [periplasm] => proton [cytosol] + thiomethyl-sulphoxide-acetaminophen-glucuronide [cytosol]

1140. thiosulfate(2-) diffusion extracellular to periplasm (TSULtex)
   thiosulfate(2-) [extracellular space] <=> thiosulfate(2-) [periplasm]

1141. thiosulfate transport via ABC system, periplasmatic (TSULabcpp), EC 3.6.3.25
   ATP [cytosol] + Water [cytosol] + thiosulfate(2-) [periplasm] => ADP [cytosol] + proton [cytosol] + hydrogenphosphate [cytosol] + thiosulfate(2-) [cytosol]

1142. tetradecanoate (n-C14:0) diffusion extracellular to periplasm (TTDCAtex)
   tetradecanoate (n-C14:0) [extracellular space] <=> tetradecanoate (n-C14:0) [periplasm]

1143. Tetradecanoate transport via proton symport, periplasmatic (TTDCAt2pp)
   proton [periplasm] + tetradecanoate (n-C14:0) [periplasm] => proton [cytosol] + tetradecanoate (n-C14:0) [cytosol]

1144. L-tyrosine diffusion extracellular to periplasm (TYR_Ltex)
   L-tyrosine [extracellular space] <=> L-tyrosine [periplasm]

1145. L-tyrosine reversible transport via proton symport, periplasmatic (TYRt2rpp)
   proton [periplasm] + L-tyrosine [periplasm] <=> proton [cytosol] + L-tyrosine [cytosol]

1146. uracil diffusion extracellular to periplasm (URAtex)
   uracil [extracellular space] <=> uracil [periplasm]

1147. uracil transport in via proton symport, periplasmatic (URAt2pp)
   proton [periplasm] + uracil [periplasm] => proton [cytosol] + uracil [cytosol]

1148. Uridine diffusion extracellular to periplasm (URItex)
   Uridine [extracellular space] <=> Uridine [periplasm]

1149. Uridine Transport in via Proton Symport Reversible, periplasmatic (URIt2rpp)
   proton [periplasm] + Uridine [periplasm] <=> proton [cytosol] + Uridine [cytosol]

1150. Uridine Transport in via Sodium Symport, periplasmatic (URIt4pp)
   Sodium [periplasm] + Uridine [periplasm] => Sodium [cytosol] + Uridine [cytosol]

1151. L-valine diffusion extracellular to periplasm (VAL_Ltex)
   L-valine [extracellular space] <=> L-valine [periplasm]

1152. L-valine transport via ABC system, periplasmatic (VALabcpp)
   ATP [cytosol] + Water [cytosol] + L-valine [periplasm] => ADP [cytosol] + proton [cytosol] + hydrogenphosphate [cytosol] + L-valine [cytosol]

1153. L-valine reversible transport via proton symport, periplasmatic (VALt2rpp)
   proton [periplasm] + L-valine [periplasm] <=> proton [cytosol] + L-valine [cytosol]

1154. Xanthine diffusion extracellular to periplasm (XANtex)
   Xanthine [extracellular space] <=> Xanthine [periplasm]

1155. xanthine transport in via proton symport, periplasmatic (XANt2pp)
   proton [periplasm] + Xanthine [periplasm] => proton [cytosol] + Xanthine [cytosol]

1156. xanthosine diffusion extracellular to periplasm (XTSNtex)
   xanthosine [extracellular space] <=> xanthosine [periplasm]

1157. Xanthosine transport via proton symport (periplasm), periplasmatic (XTSNt2rpp)
   proton [periplasm] + xanthosine [periplasm] <=> proton [cytosol] + xanthosine [cytosol]

1158. aldehydo-D-xylose diffusion extracellular to periplasm (XYL_Dtex)
   aldehydo-D-xylose [extracellular space] <=> aldehydo-D-xylose [periplasm]

1159. D-xylose transport via ABC system, periplasmatic (XYLabcpp)
   ATP [cytosol] + Water [cytosol] + aldehydo-D-xylose [periplasm] => ADP [cytosol] + proton [cytosol] + hydrogenphosphate [cytosol] + aldehydo-D-xylose [cytosol]

1160. D-Xylose Reversible Transport, periplasmatic (XYLtpp)
   aldehydo-D-xylose [periplasm] <=> aldehydo-D-xylose [cytosol]

1161. Zinc diffusion extracellular to periplasm (ZN2tex)
   Zinc [extracellular space] <=> Zinc [periplasm]

1162. zinc transport via ABC system, periplasmatic (ZNabcpp), EC 3.6.3.5
   ATP [cytosol] + Water [cytosol] + Zinc [periplasm] => ADP [cytosol] + proton [cytosol] + hydrogenphosphate [cytosol] + Zinc [cytosol]